pentose phosphate pathway (non-oxidative branch) in an organism or community that the file does not name
Subsystem of 1_base (AuReMe/MeneVal), a genome-scale metabolic model of an organism or community that the file does not name. It holds 5 reactions and 10 genes.

1. Transketolase 1 (1TRANSKETO-RXN)
   D-sedoheptulose 7-phosphate + D-glyceraldehyde 3-phosphate <=> D-ribose 5-phosphate + D-xylulose 5-phosphate  (cytosol)
   Genes: (c2990) or (c4759) or (c3520) or (c4759 and c2990)

2. Ribose 5-phosphate isomerase A (RIB5PISOM-RXN)
   D-ribose 5-phosphate <=> D-ribulose 5-phosphate  (cytosol)
   Genes: (c3495) or (c5096)

3. Ribulose-phosphate 3-epimerase (RIBULP3EPIM-RXN)
   D-ribulose 5-phosphate <=> D-xylulose 5-phosphate  (cytosol)
   Genes: (c4156) or (c5091)

4. Transketolase 1 (2TRANSKETO-RXN)
   D-erythrose 4-phosphate + D-xylulose 5-phosphate <=> β-D-fructofuranose 6-phosphate + D-glyceraldehyde 3-phosphate  (cytosol)
   Genes: (c3520) or (c4759 and c2990) or (c2990) or (c4759)

5. Transaldolase B (TRANSALDOL-RXN)
   D-sedoheptulose 7-phosphate + D-glyceraldehyde 3-phosphate <=> β-D-fructofuranose 6-phosphate + D-erythrose 4-phosphate  (cytosol)
   Genes: (c2989) or (c0012) or (c0910)